Aminoacyl-tRNA biosynthesis in Alteromonas macleodii
Subsystem of MIT1002_intersection_SEED_model (C-CoMP-STC/GEM-mit1002), a genome-scale metabolic model of Alteromonas macleodii. It holds 3 reactions and 3 genes.
The model file names no subsystems; reactions are grouped by the subsystem or pathway that their identifiers have in BiGG, VMH, KEGG or MetaCyc, so a group may be only a fragment of its pathway.

reaction | equation | compartment | EC | gene rule | PMID
rxn06441_c0: L-Leucine:tRNA(Leu) ligase (AMP-forming) | ATP + L-Leucine + tRNA(Leu) -> PPi + AMP + H+ + L-Leucyl-tRNA | cytosol_0 | 6.1.1.4 | MIT1002_01857 | -
rxn06300_c0: L-Alanine:tRNA(Ala) ligase (AMP-forming) | ATP + L-Alanine + tRNA(Ala) -> PPi + AMP + H+ + L-Alanyl-tRNA | cytosol_0 | 6.1.1.7 | MIT1002_01128 | -
rxn06445_c0: L-Proline:tRNA(Pro) ligase (AMP-forming) | ATP + L-Proline + tRNA(Pro) -> PPi + AMP + 2 H+ + L-Prolyl-tRNA(Pro) | cytosol_0 | 6.1.1.15 | MIT1002_02773 | -

Genes: MIT1002_01857, MIT1002_01128, MIT1002_02773